2-Oxocarboxylic acid metabolism - Streptococcus lingualis
KEGG pathway slin01210
Organism: Streptococcus lingualis (Prokaryotes > Bacteria > Bacilli > Streptococcus)
Projected from a reference pathway through KEGG orthologs, so not all of it need apply to this organism.
Only part of this genome's gene assignments is listed here.
Class: Pathway map

2-Oxocarboxylic acids, also called 2-oxo acids and alpha-keto acids, are the most elementary set of metabolites that includes pyruvate (2-oxopropanoate), 2-oxobutanoate, oxaloacetate (2-oxosuccinate) and 2-oxoglutarate. This diagram illustrates the architecture of chain extension and modification reaction modules for 2-oxocarboxylic acids. The chain extension module RM001 is a tricarboxylic pathway where acetyl-CoA derived carbon is used to extend the chain length by one. The chain modification modules RM002 (including RM032) and RM033, together with a reductive amination step (RC00006 or RC00036), generate basic and branched-chain amino acids, respectively. The modification module RM030 is used in the biosynthesis of glucosinolates, a class of plant secondary metabolites, for conversion to oxime followed by addition of thio-glucose moiety. Furthermore, the chain extension from 2-oxoadipate to 2-oxosuberate is followed by coenzyme B biosynthesis in methonogenic archaea.

Valine/isoleucine biosynthesis, pyruvate => valine / 2-oxobutanoate => isoleucine (module M00019, complete in this genome)
(1) Pyruvate => (S)-2-Acetolactate. (S)-2-Acetolactate + CO2 <=> 2 Pyruvate (R00226, EC 2.2.1.6). Catalysed by acetolactate synthase I/III small subunit: ilvN (SM123_08800).
(2) (S)-2-Acetolactate <=> 3-Hydroxy-3-methyl-2-oxobutanoic acid (R05071, EC 1.1.1.86). Catalysed by ketol-acid reductoisomerase: ilvC (SM123_08795).
(3) 3-Hydroxy-3-methyl-2-oxobutanoic acid => (R)-2,3-Dihydroxy-3-methylbutanoate. (R)-2,3-Dihydroxy-3-methylbutanoate + NADP+ <=> 3-Hydroxy-3-methyl-2-oxobutanoic acid + NADPH + H+ (R04440, EC 1.1.1.86). Catalysed by ketol-acid reductoisomerase: ilvC.
Alternative to steps 2-3: (S)-2-Acetolactate => (R)-2,3-Dihydroxy-3-methylbutanoate. (R)-2,3-Dihydroxy-3-methylbutanoate + NADP+ <=> (S)-2-Acetolactate + NADPH + H+ (R04439, EC 1.1.1.86). Catalysed by ketol-acid reductoisomerase: ilvC.
(4) (R)-2,3-Dihydroxy-3-methylbutanoate => 3-Methyl-2-oxobutanoic acid. (R)-2,3-Dihydroxy-3-methylbutanoate <=> 3-Methyl-2-oxobutanoic acid + H2O (R04441, EC 4.2.1.9). Catalysed by dihydroxy-acid dehydratase: ilvD (SM123_00280), ilvD (SM123_05750).
(5) 3-Methyl-2-oxobutanoic acid <=> L-Valine. Reaction R01214.
(6) New starting compound: 2-Oxobutanoate => (S)-2-Aceto-2-hydroxybutanoate. Pyruvate + 2-Oxobutanoate <=> (S)-2-Aceto-2-hydroxybutanoate + CO2 (R08648, EC 2.2.1.6). Catalysed by acetolactate synthase I/III small subunit: ilvN.
(7) (S)-2-Aceto-2-hydroxybutanoate <=> (R)-3-Hydroxy-3-methyl-2-oxopentanoate (R05069, EC 1.1.1.86). Catalysed by ketol-acid reductoisomerase: ilvC.
(8) (R)-3-Hydroxy-3-methyl-2-oxopentanoate => (R)-2,3-Dihydroxy-3-methylpentanoate. (R)-2,3-Dihydroxy-3-methylpentanoate + NADP+ <=> (R)-3-Hydroxy-3-methyl-2-oxopentanoate + NADPH + H+ (R05068, EC 1.1.1.86). Catalysed by ketol-acid reductoisomerase: ilvC.
(9) (R)-2,3-Dihydroxy-3-methylpentanoate => (S)-3-Methyl-2-oxopentanoic acid. (R)-2,3-Dihydroxy-3-methylpentanoate <=> (S)-3-Methyl-2-oxopentanoic acid + H2O (R05070, EC 4.2.1.9). Catalysed by dihydroxy-acid dehydratase: ilvD.
(10) (S)-3-Methyl-2-oxopentanoic acid <=> L-Isoleucine. Reaction R02199.

Leucine biosynthesis, 2-oxoisovalerate => 2-oxoisocaproate (module M00432, complete in this genome)
(1) 3-Methyl-2-oxobutanoic acid + Acetyl-CoA => alpha-Isopropylmalate. Reaction R01213.
(2) alpha-Isopropylmalate => (2R,3S)-3-Isopropylmalate. alpha-Isopropylmalate <=> 2-Isopropylmaleate + H2O (R03968, EC 4.2.1.33). Catalysed by 3-isopropylmalate/(R)-2-methylmalate dehydratase large subunit: leuC (SM123_06085); 3-isopropylmalate/(R)-2-methylmalate dehydratase small subunit: leuD (SM123_06080). Then: (2R,3S)-3-Isopropylmalate <=> 2-Isopropylmaleate + H2O (R04001, EC 4.2.1.33). Catalysed by 3-isopropylmalate/(R)-2-methylmalate dehydratase large subunit: leuC; 3-isopropylmalate/(R)-2-methylmalate dehydratase small subunit: leuD.
(3) (2R,3S)-3-Isopropylmalate => 4-Methyl-2-oxopentanoate. (2R,3S)-3-Isopropylmalate + NAD+ <=> (2S)-2-Isopropyl-3-oxosuccinate + NADH + H+ (R04426, EC 1.1.1.85). Catalysed by 3-isopropylmalate dehydrogenase: leuB (SM123_06095). Then: 4-Methyl-2-oxopentanoate + CO2 <=> (2S)-2-Isopropyl-3-oxosuccinate (R01652). Non-enzymatic.

Isoleucine biosynthesis, pyruvate => 2-oxobutanoate (module M00535, partly present)
(1) Pyruvate => (R)-2-Methylmalate. Reaction R07399.
(2) (R)-2-Methylmalate => 2-Methylmaleate. (R)-2-Methylmalate <=> 2-Methylmaleate + H2O (R03896, EC 4.2.1.35). Catalysed by 3-isopropylmalate/(R)-2-methylmalate dehydratase large subunit: leuC; 3-isopropylmalate/(R)-2-methylmalate dehydratase small subunit: leuD.
(3) 2-Methylmaleate => D-erythro-3-Methylmalate. 2-Methylmaleate + H2O <=> D-erythro-3-Methylmalate (R03898, EC 4.2.1.35). Catalysed by 3-isopropylmalate/(R)-2-methylmalate dehydratase large subunit: leuC; 3-isopropylmalate/(R)-2-methylmalate dehydratase small subunit: leuD.
(4) D-erythro-3-Methylmalate => 2-Oxobutanoate. 2-Oxobutanoate + CO2 + NADH + H+ <=> D-erythro-3-Methylmalate + NAD+ (R00994, EC 1.1.1.85). Catalysed by 3-isopropylmalate dehydrogenase: leuB.

Further reactions
2-Oxoglutarate => Succinyl-CoA. 2-Oxoglutarate + CoA + NAD+ <=> Succinyl-CoA + CO2 + NADH + H+ (R08549, EC 1.2.1.105). Catalysed by dihydrolipoyl dehydrogenase: lpdA (SM123_05615).
2-Oxoadipate => Glutaryl-CoA. 2-Oxoadipate + CoA + NAD+ <=> Glutaryl-CoA + CO2 + NADH + H+ (R01933, EC 1.2.1.-). Catalysed by dihydrolipoyl dehydrogenase: lpdA.
Pyruvate => Acetyl-CoA. Pyruvate + CoA + NAD+ <=> Acetyl-CoA + CO2 + NADH + H+ (R00209, EC 1.2.1.104). Catalysed by dihydrolipoyl dehydrogenase: lpdA.
(S)-2-Acetolactate => (R)-Acetoin. (S)-2-Acetolactate <=> (R)-Acetoin + CO2 (R02948, EC 4.1.1.5). Catalysed by acetolactate decarboxylase: budA (SM123_04135).
3-Methyl-2-oxobutanoic acid => 2-Methylpropanoyl-CoA. 3-Methyl-2-oxobutanoic acid + CoA + NAD+ <=> 2-Methylpropanoyl-CoA + CO2 + NADH + H+ (R01210, EC 1.2.1.25). Catalysed by dihydrolipoyl dehydrogenase: lpdA.
(S)-3-Methyl-2-oxopentanoic acid => (S)-2-Methylbutanoyl-CoA. (S)-3-Methyl-2-oxopentanoic acid + CoA + NAD+ <=> (S)-2-Methylbutanoyl-CoA + CO2 + NADH + H+ (R03171, EC 1.2.1.25). Catalysed by dihydrolipoyl dehydrogenase: lpdA.
alpha-Isopropylmalate => (2R,3S)-3-Isopropylmalate. (2R,3S)-3-Isopropylmalate <=> alpha-Isopropylmalate (R10170, EC 4.2.1.33). Catalysed by 3-isopropylmalate/(R)-2-methylmalate dehydratase large subunit: leuC; 3-isopropylmalate/(R)-2-methylmalate dehydratase small subunit: leuD.
(2R,3S)-3-Isopropylmalate => 4-Methyl-2-oxopentanoate. (2R,3S)-3-Isopropylmalate + NAD+ <=> 4-Methyl-2-oxopentanoate + CO2 + NADH + H+ (R10052, EC 1.1.1.85). Catalysed by 3-isopropylmalate dehydrogenase: leuB.
4-Methyl-2-oxopentanoate => 3-Methylbutanoyl-CoA. 4-Methyl-2-oxopentanoate + CoA + NAD+ <=> 3-Methylbutanoyl-CoA + CO2 + NADH + H+ (R01651, EC 1.2.1.25). Catalysed by dihydrolipoyl dehydrogenase: lpdA.
2-(2'-Methylthio)ethylmalic acid <=> 3-(2'-Methylthio)ethylmalic acid (R08620, EC 4.2.1.170). Catalysed by 3-isopropylmalate/(R)-2-methylmalate dehydratase large subunit: leuC.
2-(3'-Methylthio)propylmalic acid <=> 3-(3'-Methylthio)propylmalic acid (R08624, EC 4.2.1.170). Catalysed by 3-isopropylmalate/(R)-2-methylmalate dehydratase large subunit: leuC.
2-(4'-Methylthio)butylmalic acid <=> 3-(4'-Methylthio)butylmalic acid (R08628, EC 4.2.1.170). Catalysed by 3-isopropylmalate/(R)-2-methylmalate dehydratase large subunit: leuC.
2-(5'-Methylthio)pentylmalic acid <=> 3-(5'-Methylthio)pentylmalic acid (R08634, EC 4.2.1.170). Catalysed by 3-isopropylmalate/(R)-2-methylmalate dehydratase large subunit: leuC.
2-(6'-Methylthio)hexylmalic acid <=> 3-(6'-Methylthio)hexylmalic acid (R08641, EC 4.2.1.170). Catalysed by 3-isopropylmalate/(R)-2-methylmalate dehydratase large subunit: leuC.
2-(7'-Methylthio)heptylmalic acid <=> 3-(7'-Methylthio)heptylmalic acid (R08645, EC 4.2.1.170). Catalysed by 3-isopropylmalate/(R)-2-methylmalate dehydratase large subunit: leuC.

Modules complete in this genome
Valine/isoleucine biosynthesis, pyruvate => valine / 2-oxobutanoate => isoleucine (M00019)
Leucine biosynthesis, 2-oxoisovalerate => 2-oxoisocaproate (M00432)
